One subsystem of Path2Models BMID000000142623, a genome-scale metabolic model of Staphylococcus aureus subsp. aureus T0131: 6 reactions and 7 genes.
The model assigns no subsystems; reactions are grouped by the KEGG pathway of their KEGG reaction, so a group may be only a fragment of its pathway. Arrows are two-way because the pipeline did not curate directions.

1. UDP-N-acetylmuramoyl-L-alanine:D-glutamate ligase(ADP-forming), EC 6.3.2.9
   H(+) + ADP + phosphate + UDP-N-acetylmuramoyl-L-alanyl-D-glutamate(4-) ⇌ UDP-N-acetylmuramoyl-L-alaninate(3-) + ATP + D-glutamate  (intracellular)
   Genes: SAT0131_01228

2. glutamate racemase, EC 5.1.1.3
   L-glutamate ⇌ D-glutamate  (intracellular)
   Genes: SAT0131_01193

3. UDP-N-acetylmuramate:L-alanine ligase (ADP-forming), EC 6.3.2.8
   H(+) + UDP-N-acetylmuramoyl-L-alaninate(3-) + ADP + phosphate ⇌ ATP + L-alanine zwitterion + UDP-N-acetyl-alpha-D-muramate  (intracellular)
   Genes: SAT0131_01848

4. L-Glutamine amidohydrolase, EC 1.4.1.13, 1.4.7.1, 3.5.1.2, 3.5.1.38, 4.3.3.6, 6.3.5.4, 6.3.5.5
   H2O + L-glutamine zwitterion ⇌ NH4(+) + L-glutamate  (intracellular)
   Genes: SAT0131_01366

5. L-glutamate:NAD+ oxidoreductase (deaminating), EC 1.4.1.2, 1.4.1.3, 1.4.1.4
   H2O + NAD(+) + L-glutamate ⇌ H(+) + NADH(2-) + NH4(+) + 2-oxoglutarate  (intracellular)
   Genes: SAT0131_00990 or SAT0131_00513 or SAT0131_00514

6. L-Glutamate:NADP+ oxidoreductase (deaminating), EC 1.4.1.13, 1.4.1.2, 1.4.1.3, 1.4.1.4
   H2O + NADP(+) + L-glutamate ⇌ H(+) + NH4(+) + 2-oxoglutarate + NADPH  (intracellular)
   Genes: SAT0131_00513 or SAT0131_00514 or SAT0131_00990

Subsystem: D-Glutamine and D-glutamate metabolism